Leptolyngbya_sp.O-77 (paromita98/RECONSTRUCTION-OF-GENOME-SCALE-METABOLIC-MODEL): chlorophyll a biosynthesis II
Organism: an organism or community that the file does not name
5 reactions and 3 genes.

reaction | equation | compartment | EC | gene rule | PMID
rxn01487_c0: geranylgeranyl reductase | 3 H+ + 3 NADPH + Geranylgeranyl diphosphate → 3 NADP + Phytyl diphosphate | cytosol | 1.3.1.83 | NZ_AP017367_1_5169485_5168307 | -
rxn04161_c0: chlorophyllide-a:phytyl-diphosphate phytyltransferase | H+ + Phytyl diphosphate + Chlorophyllide ⇌ PPi + Chlorophyll a | cytosol | 2.5.1.62 | NZ_AP017367_1_346276_347214 | -
rxn15937_c0: chlorophyllide-b:phytyl-diphosphate phytyltransferase | Phytyl diphosphate + Chlorophyllide b ⇌ PPi + H+ + Chlorophyll b | cytosol | 2.5.1.62 | NZ_AP017367_1_346276_347214 | -
rxn04159_c0: chlorophyllide-a:NADP+ oxidoreductase | H+ + NADPH + Divinyl chlorophyllide a → NADP + Chlorophyllide | cytosol | 1.3.1.75 | NZ_AP017367_1_4708346_4709227 | -
rxn04705_c0: chlorophyllide-a:NADP+ oxidoreductase | H+ + NADPH + Divinylprotochlorophyllide → NADP + Protochlorophyllide | cytosol | 1.3.1.75 | NZ_AP017367_1_4708346_4709227 | -

Genes: NZ_AP017367_1_5169485_5168307, NZ_AP017367_1_4708346_4709227, NZ_AP017367_1_346276_347214